One subsystem of 34073.0 (lanl/friendlyNets), a genome-scale metabolic model of Variovorax paradoxus: 4 reactions and 15 genes.
The model file names no subsystems; reactions are grouped by the subsystem or pathway that their identifiers have in BiGG, VMH, KEGG or MetaCyc, so a group may be only a fragment of its pathway.

reaction | equation | compartment | EC | gene rule | PMID
3-Oxopropanoate:NAD+ oxidoreductase (decarboxylating, CoA-acetylating) | 3-Oxopropanoate + NAD + CoA <=> NADH + CO2 + Acetyl-CoA | cytosol | 1.2.1.18, 1.2.1.27 | UKI05575.1 | -
L-Alanine:3-oxopropanoate aminotransferase | L-Alanine + 3-Oxopropanoate <=> Pyruvate + beta-Alanine | cytosol | 2.6.1.18 | UKI07033.1 or UKI05397.1 or UKI10508.1 | -
3-aminopropanal:NAD+ oxidoreductase | NADH + 2 H+ + beta-Alanine <=> 3-Aminopropanal + H2O + NAD | cytosol | 1.2.1.-, 1.2.1.19, 1.2.1.3 | UKI05601.1 or UKI08136.1 or UKI08216.1 or UKI07785.1 or UKI05198.1 or UKI09429.1 or UKI10546.1 or UKI11960.1 or UKI11772.1 or UKI09705.1 | -
(R)-Pantoate:beta-alanine ligase (AMP-forming) | ATP + beta-Alanine + Pantoate => PPi + AMP + 2 H+ + PAN | cytosol | 6.3.2.1 | UKI06428.1 | -

Subsystem: beta-Alanine metabolism